One subsystem of KBase model GCF_000006865.1, a genome-scale metabolic model of Lactococcus lactis subsp. lactis Il1403: 4 reactions and 7 genes.
The model file names no subsystems; reactions are grouped by the subsystem or pathway that their identifiers have in BiGG, VMH, KEGG or MetaCyc, so a group may be only a fragment of its pathway.

reaction | equation | compartment | EC | gene rule | PMID
Lactose galactohydrolase | H2O + LACT ⇌ D-Glucose + Galactose | cytosol | 3.2.1.108, 3.2.1.23 | L0025 | -
Acetyl-CoA:maltose O-acetyltransferase | Acetyl-CoA + Maltose → CoA + Acetyl-maltose | cytosol | 2.3.1.79 | L1734467 | -
D-Mannitol-1-phosphate:NAD+ 5-oxidoreductase | NAD + D-mannitol-1-phosphate ⇌ NADH + H+ + D-fructose-6-phosphate | cytosol | 1.1.1.17 | L33416 | -
Arbutin 6-phosphate glucohydrolase | H2O + Arbutin-6P ⇌ D-glucose-6-phosphate + Quinol | cytosol | 3.2.1.86 | L179659 and L121426 and L22116 and L32812 | -

Genes: L0025, L1734467, L33416, L179659, L121426, L22116, L32812

Subsystem: Alternate Carbon Metabolism